Comamonas testosteroni S28 (Dengtongchu/Genome-metabolic-model): Transport (part 1 of 2)
Organism: Comamonas testosteroni
155 reactions and 111 genes.
The model file names no subsystems; reactions are grouped by the subsystem or pathway that their identifiers have in BiGG, VMH, KEGG or MetaCyc, so a group may be only a fragment of its pathway.

- 2-Phosphoglycolate [extracellular space] + H+ [extracellular space] <-> 2-Phosphoglycolate [cytosol] + H+ [cytosol]. 2 Phosphoglycolate transport inout via proton symport, no gene assigned.
- 3 AMP [extracellular space] + H+ [extracellular space] -> 3 AMP [cytosol] + H+ [cytosol]. 3  AMP transport inout via proton symport, no gene assigned.
- 3 CMP [extracellular space] + H+ [extracellular space] -> 3 CMP [cytosol] + H+ [cytosol]. 3  CMP transport in via proton symport, no gene assigned.
- 3 UMP [extracellular space] + H+ [extracellular space] -> 3 UMP [cytosol] + H+ [cytosol]. 3  UMP transport in via proton symport, no gene assigned.
- 4-Hydroxy-L-threonine [extracellular space] <-> 4-Hydroxy-L-threonine [periplasm]. 4-hydroxy-L-threonine transport, encoded by NODE_5_length_373865_cov_75_015959_193.
- N-Acetyl-D-glucosamine [extracellular space] + Phosphoenolpyruvate [cytosol] -> N-Acetyl-D-glucosamine 6-phosphate [cytosol] + Pyruvate [cytosol]. N-Acetyl-D-glucosamine transport via PEP:Pyr PTS, encoded by NODE_9_length_238300_cov_74_656013_73 or (NODE_9_length_238300_cov_74_656013_72 and NODE_9_length_238300_cov_74_656013_73).
- D-Galactose [extracellular space] + Phosphoenolpyruvate [cytosol] <-> D-Galactose 6-phosphate [cytosol] + Pyruvate [cytosol]. Galactose transport via PTS, encoded by NODE_9_length_238300_cov_74_656013_72 and NODE_9_length_238300_cov_74_656013_73.
- N-Acetyl-D-mannosamine [extracellular space] + H+ [extracellular space] -> N-Acetyl-D-mannosamine [cytosol] + H+ [cytosol]. N acetyl D mannosamine proton symport, no gene assigned.
- Ala-Gln [extracellular space] + ATP [cytosol] + H2O [cytosol] -> ADP [cytosol] + Ala-Gln [cytosol] + H+ [cytosol] + Phosphate [cytosol]. Dipeptide transport via ABC system ala-gln, no gene assigned.
- L-alanylglycine [extracellular space] + ATP [cytosol] + H2O [cytosol] -> ADP [cytosol] + L-alanylglycine [cytosol] + H+ [cytosol] + Phosphate [cytosol]. Dipeptide transport via ABC system ala-gly, no gene assigned.
- Ala-His [extracellular space] + ATP [cytosol] + H2O [cytosol] -> ADP [cytosol] + Ala-His [cytosol] + H+ [cytosol] + Phosphate [cytosol]. Dipeptide transport via ABC system ala-his, no gene assigned.
- Ala-Leu [extracellular space] + ATP [cytosol] + H2O [cytosol] -> ADP [cytosol] + Ala-Leu [cytosol] + H+ [cytosol] + Phosphate [cytosol]. Dipeptide transport via ABC system ala-leu, no gene assigned.
- Ala-L-Thr-L [extracellular space] + ATP [cytosol] + H2O [cytosol] -> ADP [cytosol] + Ala-L-Thr-L [cytosol] + H+ [cytosol] + Phosphate [cytosol]. Dipeptide transport via ABC system ala-thr, no gene assigned.
- L-Alanine [extracellular space] + ATP [cytosol] + H2O [cytosol] -> ADP [cytosol] + L-Alanine [cytosol] + H+ [cytosol] + Phosphate [cytosol]. L-alanine transport via ABC system, encoded by NODE_5_length_373865_cov_75_015959_138 or NODE_5_length_373865_cov_75_015959_139 or (NODE_15_length_88209_cov_73_120940_51 and NODE_15_length_88209_cov_73_120940_53 and NODE_15_length_88209_cov_73_120940_54 and NODE_17_length_54169_cov_67_935602_39 and NODE_3_length_556837_cov_78_686159_20).
- Arbutin [extracellular space] + Phosphoenolpyruvate [cytosol] -> Arbutin 6-phosphate [cytosol] + Pyruvate [cytosol]. Arbutin transport via PEPPyr PTS, encoded by NODE_9_length_238300_cov_74_656013_73 or (NODE_9_length_238300_cov_74_656013_72 and NODE_9_length_238300_cov_74_656013_73).
- L-Arabinose [extracellular space] + H+ [extracellular space] -> L-Arabinose [cytosol] + H+ [cytosol]. L-arabinose transport via proton symport, encoded by NODE_2_length_718763_cov_73_423519_189.
- L-Ascorbate [extracellular space] + Phosphoenolpyruvate [cytosol] -> L-ascorbate-6-phosphate [cytosol] + Pyruvate [cytosol]. L-ascorbate transport via PEP:Pyr PTS, encoded by NODE_9_length_238300_cov_74_656013_72 and NODE_9_length_238300_cov_74_656013_73.
- L-Aspartate [extracellular space] + ATP [cytosol] + H2O [cytosol] -> ADP [cytosol] + L-Aspartate [cytosol] + H+ [cytosol] + Phosphate [cytosol]. L-aspartate transport via ABC system (EC 3.6.3.21), encoded by NODE_5_length_373865_cov_75_015959_138 or NODE_5_length_373865_cov_75_015959_139 or (NODE_1_length_785287_cov_50_781801_477 and NODE_5_length_373865_cov_75_015959_138) or (NODE_2_length_718763_cov_73_423519_384 and NODE_2_length_718763_cov_73_423519_386 and NODE_2_length_718763_cov_73_423519_387).
- Beta-Alanine [extracellular space] + H+ [extracellular space] -> Beta-Alanine [cytosol] + H+ [cytosol]. Beta Alanine transport in via proton symport, encoded by NODE_12_length_164244_cov_71_978562_111.
- ATP [cytosol] + Biotin [extracellular space] + H2O [cytosol] -> ADP [cytosol] + Biotin [cytosol] + H+ [cytosol] + Phosphate [cytosol]. Biotin ABC transporter, encoded by NODE_1_length_785287_cov_50_781801_336.
- ATP [cytosol] + Butanesulfonate [extracellular space] + H2O [cytosol] -> ADP [cytosol] + Butanesulfonate [cytosol] + H+ [cytosol] + Phosphate [cytosol]. Butanesulfonate transport via ABC system, encoded by NODE_3_length_556837_cov_78_686159_464 and NODE_3_length_556837_cov_78_686159_97.
- ATP [cytosol] + Calcium [cytosol] + H2O [cytosol] -> ADP [cytosol] + Calcium [extracellular space] + H+ [cytosol] + Phosphate [cytosol]. Calcium efflux  via ABC system (EC 3.6.3.8), encoded by NODE_6_length_353287_cov_68_520037_195.
- 2 Ferrocytochrome c C42H53FeN8O6S2 [cytosol] + Hydrogen peroxide [periplasm] -> 2 Ferricytochrome c C42H52FeN8O6S2 [cytosol] + 2 H2O [periplasm]. Cytochrome c peroxidase, encoded by NODE_7_length_346203_cov_62_913408_23.
- Cadmium [cytosol] + H+ [extracellular space] + Potassium [extracellular space] -> Cadmium [extracellular space] + H+ [cytosol] + Potassium [cytosol]. Cadminum transport out via antiport, encoded by NODE_2_length_718763_cov_73_423519_601.
- ATP [cytosol] + Chsterol c [extracellular space] + H2O [cytosol] -> ADP [cytosol] + Chsterol c [cytosol] + H+ [cytosol] + Phosphate [cytosol]. MNXR1163, encoded by NODE_9_length_238300_cov_74_656013_36.
- Citrate [extracellular space] + H+ [extracellular space] + Nickel [extracellular space] -> Citrate [cytosol] + H+ [cytosol] + Nickel [cytosol]. Citrate transport in via Ni complex, no gene assigned.
- CMP [extracellular space] + H+ [extracellular space] -> CMP [cytosol] + H+ [cytosol]. CMP transport inout via proton symport, no gene assigned.
- ATP [cytosol] + Co2+ [extracellular space] + H2O [cytosol] -> ADP [cytosol] + Co2+ [cytosol] + H+ [cytosol] + Phosphate [cytosol]. Cobalt transport via ABC system, encoded by NODE_14_length_138335_cov_53_712231_46 or NODE_1_length_785287_cov_50_781801_335.
- Chromate [cytosol] + H+ [extracellular space] -> Chromate [extracellular space] + H+ [cytosol]. Chromate transport out via proton antiport, no gene assigned.
- Cytosine [extracellular space] + H+ [extracellular space] -> Cytosine [cytosol] + H+ [cytosol]. Cytosine transport in via proton symport, encoded by NODE_3_length_556837_cov_78_686159_93.
- ATP [cytosol] + L-Cysteine [extracellular space] + H2O [cytosol] -> ADP [cytosol] + L-Cysteine [cytosol] + H+ [cytosol] + Phosphate [cytosol]. L-cysteine transport via ABC system (EC 3.6.3.21), encoded by NODE_5_length_373865_cov_75_015959_138 or NODE_5_length_373865_cov_75_015959_139.
- Chloride [extracellular space] <-> Chloride [cytosol]. Major Facilitator(MFS) TCDB:2.A.1.14.6, encoded by NODE_1_length_785287_cov_50_781801_654.
- D-Alanine [extracellular space] + H+ [extracellular space] -> D-Alanine [cytosol] + H+ [cytosol]. D-alanine transport via proton symport, encoded by NODE_6_length_353287_cov_68_520037_35.
- Ala L asp L [extracellular space] + ATP [cytosol] + H2O [cytosol] -> ADP [cytosol] + Ala L asp L [cytosol] + H+ [cytosol] + Phosphate [cytosol]. Dipeptide transport via ABC system  ala asp, encoded by NODE_5_length_373865_cov_75_015959_31.
- ATP [cytosol] + Gly glu L [extracellular space] + H2O [cytosol] -> ADP [cytosol] + Gly glu L [cytosol] + H+ [cytosol] + Phosphate [cytosol]. Dipeptide transport via ABC system  gly glu, encoded by NODE_5_length_373865_cov_75_015959_31.
- ATP [cytosol] + H2O [cytosol] + Met L ala L C8H16N2O3S [extracellular space] -> ADP [cytosol] + H+ [cytosol] + Met L ala L C8H16N2O3S [cytosol] + Phosphate [cytosol]. Dipeptide transport via ABC system  met ala, encoded by NODE_5_length_373865_cov_75_015959_31.
- ATP [cytosol] + Gly asp L [extracellular space] + H2O [cytosol] -> ADP [cytosol] + Gly asp L [cytosol] + H+ [cytosol] + Phosphate [cytosol]. Dipeptide transport via ABC system  gly asp, encoded by NODE_5_length_373865_cov_75_015959_31.
- ATP [cytosol] + Gly pro L C7H12N2O3 [extracellular space] + H2O [cytosol] -> ADP [cytosol] + Gly pro L C7H12N2O3 [cytosol] + H+ [cytosol] + Phosphate [cytosol]. Dipeptide transport via ABC system  gly pro L, encoded by NODE_5_length_373865_cov_75_015959_31.
- ATP [cytosol] + Cys Gly [extracellular space] + H2O [cytosol] -> ADP [cytosol] + Cys Gly [cytosol] + H+ [cytosol] + Phosphate [cytosol]. Dipeptide transport via ABC system  cgly, encoded by NODE_5_length_373865_cov_75_015959_31.
- Ala L glu L [extracellular space] + ATP [cytosol] + H2O [cytosol] -> ADP [cytosol] + Ala L glu L [cytosol] + H+ [cytosol] + Phosphate [cytosol]. Dipeptide transport via ABC system  ala glu, encoded by NODE_5_length_373865_cov_75_015959_31.
- ATP [cytosol] + Gly asn L [extracellular space] + H2O [cytosol] -> ADP [cytosol] + Gly asn L [cytosol] + H+ [cytosol] + Phosphate [cytosol]. Dipeptide transport via ABC system  gly asn, encoded by NODE_5_length_373865_cov_75_015959_31.
- H+ [extracellular space] + D-Serine [extracellular space] -> H+ [cytosol] + D-Serine [cytosol]. D-serine transport via proton symport, encoded by NODE_6_length_353287_cov_68_520037_35.
- DTMP [extracellular space] + H+ [extracellular space] -> DTMP [cytosol] + H+ [cytosol]. DTMP transport inout via proton symport, no gene assigned.
- 1-deoxy-D-xylulose [extracellular space] <-> 1-deoxy-D-xylulose [periplasm]. 1-deoxy-d-xyluose transport, encoded by NODE_5_length_373865_cov_75_015959_193.
- ATP [cytosol] + Ethanesulfonate [extracellular space] + H2O [cytosol] -> ADP [cytosol] + Ethanesulfonate [cytosol] + H+ [cytosol] + Phosphate [cytosol]. Ethanesulfonate transport via ABC system, encoded by NODE_3_length_556837_cov_78_686159_464 and NODE_3_length_556837_cov_78_686159_97.
- ATP [cytosol] + Fe2+ [extracellular space] + H2O [cytosol] -> ADP [cytosol] + Fe2+ [cytosol] + H+ [cytosol] + Phosphate [cytosol]. Iron (II) transport via ABC system, encoded by NODE_10_length_219819_cov_66_103436_121 or NODE_1_length_785287_cov_50_781801_497 or NODE_2_length_718763_cov_73_423519_161 or NODE_3_length_556837_cov_78_686159_254 or (NODE_1_length_785287_cov_50_781801_376 and NODE_1_length_785287_cov_50_781801_497).
- ATP [cytosol] + Iron (Fe3+) [extracellular space] + H2O [cytosol] -> ADP [cytosol] + Iron (Fe3+) [cytosol] + H+ [cytosol] + Phosphate [cytosol]. Iron (III) transport via ABC system (EC 3.6.3.30), encoded by NODE_1_length_785287_cov_50_781801_459 or NODE_1_length_785287_cov_50_781801_497 or NODE_2_length_718763_cov_73_423519_341 or NODE_5_length_373865_cov_75_015959_237 or NODE_5_length_373865_cov_75_015959_238 or NODE_5_length_373865_cov_75_015959_239 or (NODE_1_length_785287_cov_50_781801_459 and NODE_5_length_373865_cov_75_015959_238) or (NODE_1_length_785287_cov_50_781801_459 and NODE_5_length_373865_cov_75_015959_239) or (NODE_5_length_373865_cov_75_015959_237 and NODE_5_length_373865_cov_75_015959_238) or (NODE_5_length_373865_cov_75_015959_237 and NODE_5_length_373865_cov_75_015959_239) or (NODE_5_length_373865_cov_75_015959_238 and NODE_5_length_373865_cov_75_015959_239) or (NODE_1_length_785287_cov_50_781801_459 and NODE_5_length_373865_cov_75_015959_238 and NODE_5_length_373865_cov_75_015959_239) or (NODE_5_length_373865_cov_75_015959_237 and NODE_5_length_373865_cov_75_015959_238 and NODE_5_length_373865_cov_75_015959_239).
- ATP [cytosol] + 2 Citrate [extracellular space] + Iron (Fe3+) [extracellular space] + H2O [cytosol] -> ADP [cytosol] + 2 Citrate [cytosol] + Iron (Fe3+) [cytosol] + H+ [cytosol] + Phosphate [cytosol]. Iron  III  dicitrate transport via ABC system, encoded by NODE_1_length_785287_cov_50_781801_375 or NODE_1_length_785287_cov_50_781801_458.
- Folate [extracellular space] + H+ [extracellular space] -> Folate [cytosol] + H+ [cytosol]. Folate transport via proton simport, no gene assigned.
- D-Fructose [extracellular space] + Phosphoenolpyruvate [cytosol] -> D-Fructose 1-phosphate [cytosol] + Pyruvate [cytosol]. D-fructose transport via PEP:Pyr PTS, encoded by NODE_3_length_556837_cov_78_686159_405 or NODE_9_length_238300_cov_74_656013_73 or (NODE_3_length_556837_cov_78_686159_405 and NODE_9_length_238300_cov_74_656013_73) or (NODE_3_length_556837_cov_78_686159_405 and NODE_9_length_238300_cov_74_656013_72 and NODE_9_length_238300_cov_74_656013_73).
- Fumarate [extracellular space] + H+ [extracellular space] -> Fumarate [cytosol] + H+ [cytosol]. Fumarate reversible transport via symport, encoded by NODE_2_length_718763_cov_73_423519_129 or NODE_3_length_556837_cov_78_686159_130.
- D-Galactonate [extracellular space] + H+ [extracellular space] -> D-Galactonate [cytosol] + H+ [cytosol]. D-galactonate transport via proton symport, reversible, encoded by NODE_6_length_353287_cov_68_520037_259.
- D Galactarate [extracellular space] + H+ [extracellular space] -> D Galactarate [cytosol] + H+ [cytosol]. Galactarate transport in via proton symport, no gene assigned.
- Galactitol [extracellular space] + Phosphoenolpyruvate [cytosol] -> Galactitol 1-phosphate [cytosol] + Pyruvate [cytosol]. Galactitol transport via PEP:Pyr PTS, encoded by NODE_9_length_238300_cov_74_656013_72 and NODE_9_length_238300_cov_74_656013_73.
- D-Galacturonate [extracellular space] + H+ [extracellular space] -> D-Galacturonate [cytosol] + H+ [cytosol]. D-galacturonate transport via proton symport, reversible, encoded by NODE_4_length_520246_cov_54_183304_138.
- D-Galactose [extracellular space] + H+ [extracellular space] -> D-Galactose [cytosol] + H+ [cytosol]. D galactose transport in via proton symport, encoded by NODE_2_length_718763_cov_73_423519_189.
- D-Glucosamine [extracellular space] + Phosphoenolpyruvate [cytosol] -> D-Glucosamine 6-phosphate [cytosol] + Pyruvate [cytosol]. D-glucosamine transport via PEP:Pyr PTS, encoded by NODE_9_length_238300_cov_74_656013_73 or (NODE_9_length_238300_cov_74_656013_72 and NODE_9_length_238300_cov_74_656013_73).
- ATP [cytosol] + Gamma-butyrobetaine [extracellular space] + H2O [cytosol] -> ADP [cytosol] + Gamma-butyrobetaine [cytosol] + H+ [cytosol] + Phosphate [cytosol]. Gamma butyrobetaine transport in via ABC system, no gene assigned.
- D-Glucuronate [extracellular space] + H+ [extracellular space] -> D-Glucuronate [cytosol] + H+ [cytosol]. D-glucuronate transport via proton symport, reversible, encoded by NODE_4_length_520246_cov_54_183304_138.
- ATP [cytosol] + D-Glucose [extracellular space] + H2O [cytosol] -> ADP [cytosol] + D-Glucose [cytosol] + H+ [cytosol] + Phosphate [cytosol]. D-glucose transport via ABC system (EC 3.6.3.17), encoded by NODE_6_length_353287_cov_68_520037_15.
- D-Glucose [extracellular space] + Phosphoenolpyruvate [cytosol] -> D-Glucose 6-phosphate [cytosol] + Pyruvate [cytosol]. D-glucose transport via PEP:Pyr PTS, encoded by NODE_9_length_238300_cov_74_656013_73 or (NODE_9_length_238300_cov_74_656013_72 and NODE_9_length_238300_cov_74_656013_73).
- ATP [cytosol] + L-Glutamine [extracellular space] + H2O [cytosol] -> ADP [cytosol] + L-Glutamine [cytosol] + H+ [cytosol] + Phosphate [cytosol]. L-glutamine transport via ABC system (EC 3.6.3.21), encoded by NODE_2_length_718763_cov_73_423519_578 or NODE_3_length_556837_cov_78_686159_115 or NODE_5_length_373865_cov_75_015959_138 or NODE_5_length_373865_cov_75_015959_139 or (NODE_1_length_785287_cov_50_781801_477 and NODE_1_length_785287_cov_50_781801_479 and NODE_2_length_718763_cov_73_423519_578).
- ATP [cytosol] + L-Glutamate [extracellular space] + H2O [cytosol] -> ADP [cytosol] + L-Glutamate [cytosol] + H+ [cytosol] + Phosphate [cytosol]. L-glutamate transport via ABC system (EC 3.6.3.21), encoded by NODE_5_length_373865_cov_75_015959_138 or NODE_5_length_373865_cov_75_015959_139 or (NODE_1_length_785287_cov_50_781801_477 and NODE_5_length_373865_cov_75_015959_138) or (NODE_2_length_718763_cov_73_423519_384 and NODE_2_length_718763_cov_73_423519_386 and NODE_2_length_718763_cov_73_423519_387).
- L-Glutamate [extracellular space] + Sodium [extracellular space] -> L-Glutamate [cytosol] + Sodium [cytosol]. Na+/glutamate symport, encoded by NODE_1_length_785287_cov_50_781801_3 or NODE_3_length_556837_cov_78_686159_133.
- ATP [cytosol] + Glycine betaine [extracellular space] + H2O [cytosol] -> ADP [cytosol] + Glycine betaine [cytosol] + H+ [cytosol] + Phosphate [cytosol]. Glycine betaine transport via ABC system, encoded by NODE_3_length_556837_cov_78_686159_393 or NODE_9_length_238300_cov_74_656013_37.
- ATP [cytosol] + Glycerol 3-phosphate [extracellular space] + H2O [cytosol] -> ADP [cytosol] + Glycerol 3-phosphate [cytosol] + H+ [cytosol] + Phosphate [cytosol]. Sn-Glycerol 3-phosphate transport via ABC system (EC 3.6.3.20), encoded by NODE_6_length_353287_cov_68_520037_16 or NODE_6_length_353287_cov_68_520037_17.
- ATP [cytosol] + Gly-Cys [extracellular space] + H2O [cytosol] -> ADP [cytosol] + Gly-Cys [cytosol] + Phosphate [cytosol]. Gly-Cys ABC transporters, no gene assigned.
- ATP [cytosol] + Gly-Gln [extracellular space] + H2O [cytosol] -> ADP [cytosol] + Gly-Gln [cytosol] + H+ [cytosol] + Phosphate [cytosol]. Dipeptide transport via ABC system gly-gln, no gene assigned.
- ATP [cytosol] + Gly-Leu [extracellular space] + H2O [cytosol] -> ADP [cytosol] + Gly-Leu [cytosol] + Phosphate [cytosol]. Gly-Leu ABC transporters, no gene assigned.
- ATP [cytosol] + Gly-Met [extracellular space] + H2O [cytosol] -> ADP [cytosol] + Gly-Met [cytosol] + H+ [cytosol] + Phosphate [cytosol]. Dipeptide transport via ABC system gly-met, no gene assigned.
- ATP [cytosol] + Gly-Phe [extracellular space] + H2O [cytosol] -> ADP [cytosol] + Gly-Phe [cytosol] + Phosphate [cytosol]. Gly-Phe ABC transporters, no gene assigned.
- ATP [cytosol] + Gly-Tyr [extracellular space] + H2O [cytosol] -> ADP [cytosol] + Gly-Tyr [cytosol] + Phosphate [cytosol]. Gly-Try ABC transporters, no gene assigned.
- ATP [cytosol] + Glycine [periplasm] + H2O [cytosol] -> ADP [cytosol] + Glycine [cytosol] + H+ [cytosol] + Phosphate [cytosol]. Glycine transport via ABC system, encoded by NODE_10_length_219819_cov_66_103436_164 and NODE_6_length_353287_cov_68_520037_175.
- GMP [extracellular space] + H+ [extracellular space] -> GMP [cytosol] + H+ [cytosol]. GMP transport inout via proton symport, no gene assigned.
- ATP [cytosol] + Reduced glutathione [extracellular space] + H2O [cytosol] -> ADP [cytosol] + Reduced glutathione [cytosol] + H+ [cytosol] + Phosphate [cytosol]. Glutathione transport, encoded by NODE_2_length_718763_cov_73_423519_134 or NODE_5_length_373865_cov_75_015959_138.
- L-gulonate [extracellular space] <-> L-gulonate [periplasm]. L-gulonate transport, encoded by NODE_5_length_373865_cov_75_015959_193.